Koduru2022 - Leuconostoc mesenteroides subsp. mesenteroides ATCC 8293 (EBI-BioModels/write-rest-api-manual): Exchange
Organism: Leuconostoc mesenteroides subsp. mesenteroides ATCC 8293
128 reactions.

1. biomass equation LME specific
   0.00011235 L. mesenteroides Carbohydrate + 9.362e-05 L. mesenteroides Deoxyribonucleic acid + 2.076e-05 L. mesenteroides Glycolipid + 1.486e-05 lipoteichoic acid (n=25, LPL specific) + 2.063e-05 L. mesenteroides Phosphalipid + 0.002687 L. mesenteroides Protein + 0.00022797 L. mesenteroides RNA + 13.613 ATP + 1e-05 Biotin + 0.0002 CoA + 13.613 H2O + 0.002 NAD+ + 1e-05 Pyridoxine 5'-phosphate + 0.11907 GlcNAc-(1->4)-Mur2Ac(oyl-L-Ala-g-D-Glu-L-Lys-D-Ala) + 1e-05 Riboflavin + 1e-05 5,6,7,8-Tetrahydromethanopterin + 1e-05 Thiamin monophosphate + 0.0002 Undecaprenyl diphosphate -> 13.613 ADP + 13.613 H+ + 13.613 Phosphate  (cytoplasm)

Boundary reactions, extracellular, leaves the system: (R,R)-2,3-Butanediol; 2-methyl butanol; Diacetyl; 4-Aminobutanoate; N-Acetyl-D-glucosamine; Adenine; L-Arabinose; Ascorbate; Maltose; cellobiose; Cyanate; CO2; Dextran; Formate; D-Fructose; D-Galactose; Galactitol; D-Gluconate; Glycine_betaine; Glycerol; Guanine; Bicarbonate; Lactose; L-Malate; D-Mannose; D-Methionine; NMN; Nitrate; O2; Putrescine; D-Ribose; Spermidine; Stachydrine; Succinate; Sucrose; Thymidine; Uracil; Xanthine; D-Xylose; beta-D-Xyloside; Ethanolamine; D-Lactate; Acetate; Pyridoxine; Raffinose; Stachyose; Galactosylglycerol; 1 alpha D Galactosyl myo inositol; Epimelibiose; strch; Kestose (2 fru, 1 glc inulin-type fructo-oligosaccharide); trehalose; Melibiose; 2 hydroxy 3 methyl butanoate; 2 hydroxy 3 methyl pentanoate; D-Alanine; Methanethiol; Glycolaldehyde; Diphosphate; D-Serine; L 2 hydroxyisocaproate; 3-methylbutanol; Choline; D-Mannitol; L-Lactate; D-Glucosamine; Mannotriose (beta-1,4); 2 methyl butanoic acid; 3 methylbutanoic acid; 2 methylpropanoic acid; Isobutyrate; octanoate (n-C8:0); dca; ddca; ttdca; Hexadecanoate (n-C16:0); Hexadecenoate (n-C16:1); Octadecanoate (n-C18:0); Octadecenoate (n-C18:1).

Boundary reactions, extracellular, both ways: Chloride ion; CO2; D-Glucose; Hydrogen_sulfide; H+; H2O; Magnesium; Manganese ion; Molybdenum ion; Sodium ion; Ammonium; Nickel ion; Phosphate; Sulfate; Zinc; L-Alanine; L-Arginine; L-Aspartate; L-Asparagine; L-Cysteine; L-Glutamate; L-Glutamine; L-Glycine; L-Histidine; L-Isoleucine; L-Leucine; L-Lysine; L-Methionine; L-Phenylalanine; L-Proline; L-Serine; L-Tyrosine; L-Tryptophan; L-Valine; L-threonine; Biotin; Folate; Nicotinate; Pantothenate; Riboflavin; Thiamine.

Boundary reactions, cytoplasm, leaves the system: S-adenosyl-4-methylthio-2-oxobutanoate; Methanol; 4,5-dihydroxy-2,3-pentanedione; Carbon monooxide; 5'-deoxyadenosine; Cellulose; arabinan complex (Mtb).